L-methionine degradation II in an organism or community that the file does not name
Subsystem of filtered-Reactions.tbl (DriesClose/Validation-PaRMMoSaHN), a genome-scale metabolic model of an organism or community that the file does not name. It holds 4 reactions and 1 gene.

reaction | equation | compartment | EC | gene rule | PMID
rxn00456_c0: L-methionine methanethiol-lyase (deaminating;2-oxobutanoate-forming) | H2O + L-Methionine => NH3 + MTTL + 2-Oxobutyrate | cytosol | 4.4.1.11 | NOEMGP_01710 | -
rxn03263_c0: Selenomethionine methanethiol-lyase (deaminating) | H2O + Selenomethionine <=> NH3 + 2-Oxobutyrate + Methaneselenol | cytosol | 4.4.1.11 | NOEMGP_01710 | -
rxn14359_c0: L-methionine methanethiol-lyase | L-Methionine <=> MTTL + 2-Aminobut-2-enoate | cytosol | 4.4.1.11 | NOEMGP_01710 | -
rxn14167_c0: 2-Aminobut-2-enoate aminohydrolase (spontaneous) | H2O + 2-Aminobut-2-enoate => NH3 + 2-Oxobutyrate | cytosol | 4.4.1.2 | NOEMGP_01710 | -